One subsystem of KBase model GCF_000022065.1, a genome-scale metabolic model of Ruminiclostridium cellulolyticum H10: 13 reactions and 15 genes.
The model file names no subsystems; reactions are grouped by the subsystem or pathway that their identifiers have in BiGG, VMH, KEGG or MetaCyc, so a group may be only a fragment of its pathway.

1. L-Aspartic acid:oxygen oxidoreductase (deaminating), EC 1.4.3.16, 1.4.3.2
   H2O + O2 + L-Aspartate -> NH3 + H2O2 + Oxaloacetate  (cytosol)
   Genes: CCEL_RS17460

2. L-Aspartate:2-oxoglutarate aminotransferase, EC 2.6.1.1
   2-Oxoglutarate + L-Aspartate <-> L-Glutamate + Oxaloacetate  (cytosol)
   Genes: CCEL_RS11165 and CCEL_RS09950

3. L-glutamine:D-fructose-6-phosphate isomerase (deaminating), EC 2.6.1.16
   L-Glutamine + D-fructose-6-phosphate <-> L-Glutamate + D-Glucosamine phosphate  (cytosol)
   Genes: CCEL_RS06045

4. L-Glutamate:ammonia ligase (ADP-forming), EC 6.3.1.2
   ATP + NH3 + L-Glutamate -> ADP + Phosphate + L-Glutamine + H+  (cytosol)
   Genes: CCEL_RS02835

5. L-aspartate:L-glutamine amido-ligase (AMP-forming), EC 6.3.5.4
   H2O + ATP + L-Aspartate + L-Glutamine -> PPi + AMP + L-Glutamate + 2 H+ + L-Asparagine  (cytosol)
   Genes: CCEL_RS12355 and CCEL_RS12370

6. L-Glutamate:NADP+ oxidoreductase (deaminating), EC 1.4.1.3, 1.4.1.4
   H2O + NADP + L-Glutamate <-> NADPH + NH3 + 2-Oxoglutarate + H+  (cytosol)
   Genes: CCEL_RS12315

7. L-Glutamate:NADP+ oxidoreductase (transaminating), EC 1.4.1.13
   NADP + 2 L-Glutamate <-> NADPH + 2-Oxoglutarate + L-Glutamine + H+  (cytosol)
   Genes: CCEL_RS04575 and CCEL_RS12880

8. L-Glutamine amidohydrolase, EC 3.5.1.2, 3.5.1.38, 6.3.5.4
   H2O + L-Glutamine -> NH3 + L-Glutamate  (cytosol)
   Genes: CCEL_RS06015

9. L-glutamate 1-carboxy-lyase (4-aminobutanoate-forming), EC 4.1.1.15
   L-Glutamate + H+ -> CO2 + GABA  (cytosol)
   Genes: CCEL_RS04930

10. L-Aspartate:ammonia ligase (AMP-forming), EC 6.3.1.1, 6.3.5.4
   ATP + NH3 + L-Aspartate -> PPi + AMP + 2 H+ + L-Asparagine  (cytosol)
   Genes: CCEL_RS13025

11. L-Citrulline:L-aspartate ligase (AMP-forming), EC 6.3.4.5
   ATP + L-Aspartate + Citrulline <-> PPi + AMP + 2 H+ + L-Argininosuccinate  (cytosol)
   Genes: CCEL_RS06755

12. 2-(Nomega-L-arginino)succinate arginine-lyase (fumarate-forming), EC 4.3.2.1
   L-Argininosuccinate <-> L-Arginine + Fumarate  (cytosol)
   Genes: CCEL_RS06750

13. L-Alanine:NAD+ oxidoreductase (deaminating), EC 1.4.1.1
   NADH + NH3 + Pyruvate + H+ -> H2O + NAD + L-Alanine  (cytosol)

Genes: CCEL_RS17460, CCEL_RS12355, CCEL_RS12370, CCEL_RS06750, CCEL_RS13025, CCEL_RS06045, CCEL_RS02835, CCEL_RS06015, CCEL_RS12315, CCEL_RS11165, CCEL_RS09950, CCEL_RS04930, CCEL_RS06755, CCEL_RS04575, CCEL_RS12880

Subsystem: Alanine, aspartate and glutamate metabolism